# Cardiolipin Biosynthesis CL(14:0/i-14:0/16:0/21:0) (SMP0277363)

Organism: Mus musculus
Category: Metabolite Pathway / Metabolic

## Description
Cardiolipin (CL) is an important component of the inner mitochondrial membrane where it constitutes about 20% of the total lipid composition. It is essential for the optimal function of numerous enzymes that are involved in mitochondrial energy metabolism (Wikipedia). Cardiolipin biosynthesis occurs mainly in the mitochondria, but there also exists an alternative synthesis route for CDP-diacylglycerol that takes place in the endoplasmic reticulum. This second route may supplement this pathway. All membrane-localized enzymes are coloured dark green in the image. First, dihydroxyacetone phosphate (or glycerone phosphate) from glycolysis is used by the cytosolic enzyme glycerol-3-phosphate dehydrogenase [NAD(+)] to synthesize sn-glycerol 3-phosphate. Second, the mitochondrial outer membrane enzyme glycerol-3-phosphate acyltransferase esterifies an acyl-group to the sn-1 position of sn-glycerol 3-phosphate to form 1-acyl-sn-glycerol 3-phosphate (lysophosphatidic acid or LPA). Third, the enzyme 1-acyl-sn-glycerol-3-phosphate acyltransferase converts LPA into phosphatidic acid (PA or 1,2-diacyl-sn-glycerol 3-phosphate) by esterifying an acyl-group to the sn-2 position of the glycerol backbone. PA is then transferred to the inner mitochondrial membrane to continue cardiolipin synthesis. Fourth, magnesium-dependent phosphatidate cytidylyltransferase catalyzes the conversion of PA into CDP-diacylglycerol. Fifth, CDP-diacylglycerol--glycerol-3-phosphate 3-phosphatidyltransferase synthesizes phosphatidylglycerophosphate (PGP). Sixth, phosphatidylglycerophosphatase and protein-tyrosine phosphatase dephosphorylates PGP to form phosphatidylglycerol (PG). Last, cardiolipin synthase catalyzes the synthesis of cardiolipin by transferring a phosphatidyl group from a second CDP-diacylglycerol to PG. It requires a divalent metal cation cofactor.

## Proteins
Glycerol-3-phosphate dehydrogenase [NAD(+)], cytoplasmic (Gpd1, P13707); Glycerol-3-phosphate dehydrogenase [NAD(+)], cytoplasmic (Gpd1, Q5DTS5); 1-Acyl-sn-glycerol-3-phosphate acyltransferase epsilon (Agpat5, Q9D1E8); 1-acyl-sn-glycerol-3-phosphate acyltransferase epsilon (Agpat5, Q8CGN6); Phosphatidate cytidylyltransferase 2 (Cds2, Q99L43); Phosphatidate cytidylyltransferase 2 (Cds2, Q6NSU1); CDP-diacylglycerol--glycerol-3-phosphate 3-phosphatidyltransferase, mitochondrial (Pgs1, Q8BHF7); CDP-diacylglycerol--glycerol-3-phosphate 3-phosphatidyltransferase, mitochondrial (Pgs1, Q8R4R7); Phosphatidylglycerophosphatase and protein-tyrosine phosphatase 1 (Ptpmt1, Q66GT5); Phosphatidylglycerophosphatase and protein-tyrosine phosphatase 1 (Ptpmt1, Q9D622); Glycerol-3-phosphate acyltransferase; Cardiolipin synthase

## Genes in the diagram
Gpam, Crls1

## Metabolites
Coenzyme A; Cytidine monophosphate; Cytidine triphosphate; Dihydroxyacetone phosphate; Glycerol 3-phosphate; Hydrogen Ion; Isotetradecanoyl-CoA; LysoPA(14:0/0:0); NAD; NADH; PG(16:0/16:0); Phosphate; Pyrophosphate; Tetradecanoyl-CoA ; Water

## Reactions among these elements
1. Dihydroxyacetone phosphate + NADH => Glycerol 3-phosphate + NAD; catalysed by Glycerol-3-phosphate dehydrogenase [NAD(+)], cytoplasmic (Gpd1)
2. Tetradecanoyl-CoA  + Glycerol 3-phosphate => Coenzyme A + LysoPA(14:0/0:0); catalysed by Glycerol-3-phosphate acyltransferase (Gpam), glycerol-3-phosphate acyltransferase

## References
PMID 3027100, PMID 3755721, PMID 3015943, PMID 1721057, PMID 16682971, PMID 16141072